Pyruvate metabolism in an organism or community that the file does not name
Subsystem of P1_B11 (Mvgnu/glyclact), a genome-scale metabolic model of an organism or community that the file does not name. It holds 13 reactions and 8 genes.
The model file names no subsystems; reactions are grouped by the subsystem or pathway that their identifiers have in BiGG, VMH, KEGG or MetaCyc, so a group may be only a fragment of its pathway.

reaction | equation | compartment | EC | gene rule | PMID
AADb | Acetate + ATP <-> Acetyl-adenylate + Diphosphate | cytosol | - | - | -
AADa | Acetyl-adenylate + CoA <-> Acetyl-CoA + AMP | cytosol | - | - | -
PTAr: Phosphotransacetylase | Acetyl-CoA + Phosphate <-> Acetyl phosphate + CoA | cytosol | 2.3.1.8 | MHIAMECG_00573 | -
ACKr: Acetate kinase | Acetate + ATP <-> Acetyl phosphate + ADP | cytosol | 2.7.2.1, 2.7.2.15 | MHIAMECG_00505 | -
ACS: Acetyl-CoA synthetase | Acetate + ATP + CoA -> Acetyl-CoA + AMP + Diphosphate | cytosol | 6.2.1.1 | MHIAMECG_03768 | -
ITPOXAL | CO2 + IDP + Phosphoenolpyruvate -> ITP + Oxaloacetate | cytosol | - | - | -
LDH_D: D-lactate dehydrogenase | D-Lactate + NAD+ <-> H+ + NADH + Pyruvate | cytosol | 1.1.1.28 | - | -
D3AIBT | D-3-Amino-isobutanoate + Pyruvate <-> 2-Methyl-3-oxopropanoate + L-Alanine | cytosol | - | - | -
PFOR: Pyruvate flavodoxin oxidoreductase | CoA + Flavodoxin (oxidized) - obsolete + H+ + Pyruvate -> Acetyl-CoA + CO2 + Flavodoxin (reduced) - obsolete | cytosol | 1.2.7.-, 1.2.7.1 | MHIAMECG_02361 | -
NAabcO: Sodium transport out via ABC system | ATP [cytosol] + H2O [cytosol] + Sodium [cytosol] -> ADP [cytosol] + H+ [cytosol] + Sodium [extracellular space] + Phosphate [cytosol] | several | 3.6.3.15, 3.6.3.7 | MHIAMECG_03398 | -
PANO | H2O + Methylglyoxal + NAD+ -> 2 H+ + NADH + Pyruvate | cytosol | - | MHIAMECG_00525 | -
ALCD2ir: Alcohol dehydrogenase  reverse rxn  acetaldehyde   ethanol | Acetaldehyde + H+ + NADH <-> Ethanol + NAD+ | cytosol | 1.1.1.1, 1.1.1.71 | MHIAMECG_02990 or MHIAMECG_03207 | -
ALCD2x: Alcohol dehydrogenase (ethanol) | Ethanol + NAD+ <-> Acetaldehyde + H+ + NADH | cytosol | 1.1.1.1, 1.1.1.71 | MHIAMECG_03207 | -